Reactions with no subsystem in an organism or community that the file does not name (part 8 of 10)
Subsystem of Genome-scale metabolic model of Lipomyces starkeyi (LabFisUFV/lista-GEM), a genome-scale metabolic model of an organism or community that the file does not name. It holds 1378 reactions and 390 genes.

- NADP(+) + pyridoxine <-> H+ + NADPH + pyridoxal in the cytoplasm. Pyridoxine:NADP+ 4-oxidoreductase (EC 1.1.1.65), encoded by ODQ69572.1 or ODQ70702.1 or ODQ70925.1 or ODQ74668.1 or ODQ75474.1 or ODQ76845.1. Included by getModelFromHomology
- ATP + pyridoxal -> ADP + H+ + pyridoxal 5'-phosphate in the cytoplasm. pyridoxal kinase, encoded by ODQ75807.1. Included by getModelFromHomology
- NADP(+) [cytoplasm] <-> NADP(+) [endoplasmic reticulum]. NADP(+) transport, no gene assigned. Modeling reaction required for intercellular transport, gene unknown
- NADP(+) [cytoplasm] <-> NADP(+) [endoplasmic reticulum membrane]. NADP(+) transport, cytoplasm-ER membrane, no gene assigned. Modeling reaction required for intercellular transport, gene unknown
- NADP(+) [cytoplasm] <-> NADP(+) [lipid particle]. NADP(+) transport, cytoplasm-lipid particle, no gene assigned. Modeling reaction required for intercellular transport, gene unknown
- H2O + ADP-ribose <-> AMP + 2 H+ + D-ribofuranose 5-phosphate in the cytoplasm. ADP-ribose pyrophosphatase (EC 3.6.1.13) (ADP-ribose diphosphatase) (ADP-ribose phosphohydrolase) (Adenosine diphosphoribose pyrophosphatase) (ADPR-PPase), encoded by ODQ74360.1. Included by getModelFromHomology
- H2O + G00171 <-> D-glucose + G00010 in the endoplasmic reticulum. Glucosidase 2 subunit alpha (EC 3.2.1.84) (Alpha-glucosidase II subunit alpha) (Glucosidase II subunit alpha) (Reversal of TOR2 lethality protein 2), encoded by ODQ69743.1. Included by getModelFromHomology
- H2O + G00010 <-> D-glucose + G00011 in the endoplasmic reticulum. Glucosidase 2 subunit alpha (EC 3.2.1.84) (Alpha-glucosidase II subunit alpha) (Glucosidase II subunit alpha) (Reversal of TOR2 lethality protein 2), encoded by ODQ69743.1. Included by getModelFromHomology
- 4 H2O + G00011 <-> G00012 + 4 D-mannose in the endoplasmic reticulum. Endoplasmic reticulum mannosyl-oligosaccharide 1,2-alpha-mannosidase (EC 3.2.1.113) (ER alpha-1,2-mannosidase) (Man(9)-alpha-mannosidase) (EC 3.2.1.-), encoded by ODQ70056.1 or ODQ74449.1. Included by getModelFromHomology
- H2O + G00011 <-> G10694 + D-mannose in the endoplasmic reticulum. alpha 1,2-mannosyloligosaccharide alpha-D-mannohydrolase (EC 3.2.1.-, 3.2.1.113), encoded by ODQ70056.1 or ODQ74449.1. Included by getModelFromHomology
- D-galactose [cytoplasm] <-> D-galactose [vacuole]. Probable metabolite transport protein YBR241C, encoded by ODQ68801.1 or ODQ71494.1 or ODQ73477.1. Included by getModelFromHomology
- cholesterol [endoplasmic reticulum] <-> cholesterol [endoplasmic reticulum membrane]. Probable ATP-dependent permease, encoded by ODQ68892.1 or ODQ69377.1 or ODQ69483.1 or ODQ71421.1 or ODQ73363.1 or ODQ74983.1 or ODQ76136.1. Included by getModelFromHomology
- NAD + 3-chlorobenzyl alcohol <-> H+ + NADH + 3-chlorobenzaldehyde in the cytoplasm. Putative aryl-alcohol dehydrogenase AAD3 (EC 1.1.1.-), encoded by ODQ69957.1 or ODQ70223.1 or ODQ75461.1 or ODQ75462.1 or ODQ68959.1 or ODQ70027.1 or ODQ70647.1 or ODQ71052.1 or ODQ75958.1. Included by getModelFromHomology
- NAD + 3-hydroxybenzyl alcohol <-> H+ + NADH + 3-hydroxybenzaldehyde in the cytoplasm. Putative aryl-alcohol dehydrogenase AAD3 (EC 1.1.1.-), encoded by ODQ69957.1 or ODQ70223.1 or ODQ75461.1 or ODQ75462.1 or ODQ68959.1 or ODQ70027.1 or ODQ70647.1 or ODQ71052.1 or ODQ75958.1. Included by getModelFromHomology
- NAD + 3-methylbenzyl alcohol <-> H+ + NADH + 3-methylbenzaldehyde in the cytoplasm. Putative aryl-alcohol dehydrogenase AAD3 (EC 1.1.1.-), encoded by ODQ69957.1 or ODQ70223.1 or ODQ75461.1 or ODQ75462.1 or ODQ68959.1 or ODQ70027.1 or ODQ70647.1 or ODQ71052.1 or ODQ75958.1. Included by getModelFromHomology
- NAD + 4-isopropylbenzyl alcohol <-> H+ + NADH + p-cumic aldehyde in the cytoplasm. Putative aryl-alcohol dehydrogenase AAD3 (EC 1.1.1.-), encoded by ODQ69957.1 or ODQ70223.1 or ODQ75461.1 or ODQ75462.1 or ODQ68959.1 or ODQ70027.1 or ODQ70647.1 or ODQ71052.1 or ODQ75958.1. Included by getModelFromHomology
- NAD + 4-methylbenzyl alcohol <-> H+ + NADH + 4-methylbenzaldehyde in the cytoplasm. Putative aryl-alcohol dehydrogenase AAD3 (EC 1.1.1.-), encoded by ODQ69957.1 or ODQ70223.1 or ODQ75461.1 or ODQ75462.1 or ODQ68959.1 or ODQ70027.1 or ODQ70647.1 or ODQ71052.1 or ODQ75958.1. Included by getModelFromHomology
- NAD + benzyl alcohol <-> H+ + NADH + benzaldehyde in the cytoplasm. Benzyl alcohol:NAD+ oxidoreductase (EC 1.1.1.-), encoded by ODQ69957.1 or ODQ70223.1 or ODQ75461.1 or ODQ75462.1 or ODQ68959.1 or ODQ70027.1 or ODQ70647.1 or ODQ71052.1 or ODQ75958.1. Included by getModelFromHomology
- ATP [cytoplasm] + H2O [cytoplasm] + Mn(2+) [cytoplasm] <-> ADP [cytoplasm] + H+ [cytoplasm] + phosphate [cytoplasm] + Mn(2+) [endoplasmic reticulum]. Manganese-transporting ATPase 1 (EC 3.6.3.-), encoded by ODQ69517.1. Included by getModelFromHomology
- 2 H+ + 2 superoxide <-> hydrogen peroxide + oxygen in the mitochondrion. superoxide:superoxide oxidoreductase (EC 1.15.1.1), encoded by ODQ68840.1. Included by getModelFromHomology
- S-adenosyl-L-methionine + L-lysine-[histone] [nucleus] <-> H+ + S-adenosyl-L-homocysteine + N6-methyl-L-lysine-[histone] [nucleus] in the nucleus. S-Adenosyl-L-methionine:histone-L-lysine N6-methyltransferase (EC 2.1.1.43), encoded by ODQ74163.1 or ODQ70347.1. Included by getModelFromHomology
- Zn(2+) [mitochondrion] <-> Zn(2+) [vacuole]. Zinc transporter YKE4, encoded by ODQ72480.1 or ODQ72480.1. Included by getModelFromHomology
- NADH + 2 Ferricytochrome b5 <-> H+ + NAD + 2 Ferrocytochrome b5 in the endoplasmic reticulum. NADH:ferricytochrome-b5 oxidoreductase (EC 1.6.2.2), encoded by ODQ69612.1 or ODQ74365.1 or ODQ75310.1 or ODQ69612.1 or ODQ74365.1 or ODQ75310.1. Included by getModelFromHomology
- NADH + 2 Ferricytochrome b5 <-> H+ + NAD + 2 Ferrocytochrome b5 in the mitochondrion. NADH-cytochrome b5 reductase 1 (EC 1.6.2.2) (Microsomal cytochrome b reductase) (P35), encoded by ODQ69612.1 or ODQ74365.1 or ODQ75310.1 or ODQ69612.1 or ODQ74365.1 or ODQ75310.1. Included by getModelFromHomology
- RX + glutathione <-> HX + R-S-glutathione in the endoplasmic reticulum. Glutathione S-transferase 1 (EC 2.5.1.18) (GST-I), encoded by ODQ70319.1. Included by getModelFromHomology
- Threo-3-hydroxy-L-aspartate <-> ammonium + oxaloacetate in the cytoplasm. threo-3-hydroxy-L-aspartate ammonia-lyase (EC 4.3.1.16), encoded by ODQ69765.1. Included by getModelFromHomology
- H+ [cytoplasm] + oxaloacetate [cytoplasm] -> H+ [mitochondrion] + oxaloacetate [mitochondrion]. oxaloacetate transport, encoded by ODQ75531.1. Included by getModelFromHomology
- H+ + oxaloacetate -> CO2 + pyruvate in the cytoplasm. oxaloacetate carboxy-lyase (pyruvate-forming) (EC 4.1.3.17, 4.1.1.3), encoded by ODQ71088.1. Included by getModelFromHomology
- oxaloacetate [cytoplasm] <-> oxaloacetate [extracellular]. oxaloacetate transport, no gene assigned. Modeling reaction required for intercellular transport, gene unknown
- RX + glutathione <-> HX + R-S-glutathione in the peroxisome. Glutathione S-transferase omega-like 2 (EC 2.5.1.18) (Extracellular mutant protein 4) (Glutathione-dependent dehydroascorbate reductase) (EC 1.8.5.1), encoded by ODQ71061.1 or ODQ72798.1 or ODQ74591.1. Included by getModelFromHomology
- 2 glutathione + dehydroascorbate <-> glutathione disulfide + ascorbate in the peroxisome. Glutathione S-transferase omega-like 2 (EC 2.5.1.18) (Extracellular mutant protein 4) (Glutathione-dependent dehydroascorbate reductase) (EC 1.8.5.1), encoded by ODQ71061.1 or ODQ72798.1 or ODQ74591.1. Included by getModelFromHomology
- H2O + D-tyrosyl-tRNA(Tyr) <-> H+ + tRNA(Tyr) + D-tyrosine in the cytoplasm. D-aminoacyl-tRNA deacylase (DTD) (EC 3.1.1.96) (D-tyrosyl-tRNA(Tyr) deacylase) (Gly-tRNA(Ala) deacylase) (EC 3.1.1.-), encoded by ODQ74467.1. Included by getModelFromHomology
- H2O + 4-nitrophenyl phosphate <-> H+ + phosphate + 4-nitrophenol in the cytoplasm. 4-nitrophenyl phosphate phosphohydrolase (EC 3.1.3.41), encoded by ODQ69781.1. Included by getModelFromHomology
- NAD + L-iditol <-> H+ + L-sorbose + NADH in the cytoplasm. D-Iditol:NAD+ 2-oxidoreductase (EC 1.1.1.14), encoded by ODQ68872.1 or ODQ69370.1 or ODQ70709.1 or ODQ72102.1 or ODQ72335.1 or ODQ76829.1. Included by getModelFromHomology
- L-sorbose [extracellular] <-> L-sorbose [cytoplasm]. L-sorbose transport, no gene assigned. Modeling reaction required for intercellular transport, gene unknown
- ATP [cytoplasm] + H2O [cytoplasm] + sodium [cytoplasm] -> ADP [cytoplasm] + H+ [cytoplasm] + phosphate [cytoplasm] + sodium [extracellular]. Sodium transport ATPase 5 (EC 3.6.3.7), encoded by ODQ70510.1 or ODQ72644.1. Included by getModelFromHomology
- ATP [cytoplasm] + H2O [cytoplasm] + sterols [extracellular] <-> ADP [cytoplasm] + H+ [cytoplasm] + phosphate [cytoplasm] + sterols [cytoplasm]. Broad-range acid phosphatase DET1 (EC 3.1.3.-) (Decreased ergosterol transport protein 1), encoded by ODQ68892.1 or ODQ69377.1 or ODQ69483.1 or ODQ71421.1 or ODQ73363.1 or ODQ74983.1 or ODQ76136.1 or ODQ69081.1 or ODQ72299.1 or ODQ76136.1. Included by getModelFromHomology
- H2O [vacuole] + Ca(2+) [cytoplasm] + ATP [vacuole] -> H+ [vacuole] + phosphate [vacuole] + Ca(2+) [vacuole] + ADP [vacuole]. Calcium-transporting ATPase 2 (EC 3.6.3.8) (Vacuolar Ca(2+)-ATPase), encoded by ODQ75230.1. Included by getModelFromHomology
- H2O [cytoplasm] + Ca(2+) [cytoplasm] + ATP [vacuole] -> H+ [vacuole] + phosphate [vacuole] + Ca(2+) [vacuole] + ADP [vacuole]. Calcium-transporting ATPase 2 (EC 3.6.3.8) (Vacuolar Ca(2+)-ATPase), encoded by ODQ69892.1. Included by getModelFromHomology
- Protein asparagine + G00008 <-> H+ + Dolichyl diphosphate + G00009 in the endoplasmic reticulum. Dolichyl-diphosphooligosaccharide--protein glycosyltransferase subunit STT3 (Oligosaccharyl transferase subunit STT3) (EC 2.4.99.18), encoded by ODQ76284.1. Included by getModelFromHomology
- GDP-alpha-D-mannose + G00003 <-> H+ + GDP + G00004 in the endoplasmic reticulum. Alpha-1,3/1,6-mannosyltransferase ALG2 (EC 2.4.1.132) (EC 2.4.1.257) (Asparagine-linked glycosylation protein 2) (GDP-Man:Man(1)GlcNAc(2)-PP-Dol alpha-1,3-mannosyltransferase) (GDP-Man:Man(1)GlcNAc(2)-PP-dolichol mannosyltransferase) (GDP-Man:Man(2)GlcNAc(2)-PP-Dol alpha-1,6-mannosyltransferase), encoded by ODQ76637.1. Included by getModelFromHomology
- GDP-alpha-D-mannose + G00004 <-> H+ + GDP + G00005 in the endoplasmic reticulum. GDP-D-mannose:D-Man-alpha-(1->3)-D-Man-beta-(1->4)-D-GlcNAc-beta-(1->4)-D-GlcNAc-diphosphodolichol alpha-6-mannosyltransferase (EC 2.4.1.132, 2.4.1.257), encoded by ODQ76637.1. Included by getModelFromHomology
- H2O + 2-O-(6-phospho-alpha-D-mannosyl)-D-glycerate -> D-mannose 6-phosphate + D-Glycerate in the vacuole. 2-O-(6-phospho-alpha-D-mannosyl)-D-glycerate 6-phosphomannohydrolase (EC 3.2.1.24), encoded by ODQ74301.1. Included by getModelFromHomology
- H2O + alpha-D-mannoside -> alpha-D-mannopyranose + non glycosylated sugar acceptor in the vacuole. Alpha-mannosidase (EC 3.2.1.24) (Alpha-D-mannoside mannohydrolase), encoded by ODQ74301.1. Included by getModelFromHomology
- O-acetyl-L-serine + hydrogen sulfide <-> acetate + L-cysteine in the mitochondrion. O3-acetyl-L-serine:hydrogen-sulfide 2-amino-2-carboxyethyltransferase; O3-acetyl-L-serine acetate-lyase (adding hydrogen sulfide) (EC 2.5.1.47), encoded by ODQ72547.1 or ODQ74746.1. Included by getModelFromHomology
- (sulfur carrier)-H + L-cysteine <-> L-alanine + (sulfur carrier)-SH in the mitochondrion. L-cysteine:sulfur-acceptor sulfurtransferase (EC 2.8.1.7), encoded by ODQ74638.1. Included by getModelFromHomology
- L-alanine [mitochondrion] -> L-alanine [cytoplasm]. L-alanine transport, no gene assigned. Modeling reaction required for intercellular transport, gene unknown
- ATP + H+ + (R)-Lipoate -> diphosphate + Lipoyl-AMP in the cytoplasm. Putative lipoate-protein ligase A (EC 6.3.1.20) (Altered inheritance rate of mitochondria protein 22), encoded by ODQ72530.1. Included by getModelFromHomology
- ATP + (R)-Lipoate + Apoprotein -> AMP + diphosphate + Protein N6-(lipoyl)lysine in the cytoplasm. [lipoyl-carrier protein]-L-lysine:lipoate ligase (AMP-forming) (EC 6.3.1.20), encoded by ODQ72530.1. Included by getModelFromHomology
- chloride [Golgi] <-> chloride [cytoplasm]. Anion/proton exchange transporter GEF1 (CLC protein GEF1) (ClC-A) (ClC-Y1) (Voltage-gated chloride channel) [Cleaved into: GEF1 N-terminal; GEF1 C-terminal], encoded by ODQ72913.1 or ODQ73524.1. Included by getModelFromHomology
- H2O + ribonucleoside 5'-triphosphate -> diphosphate + H+ + ribonucleoside 5'-phosphate in the cytoplasm. nucleoside-triphosphate diphosphohydrolase (EC 3.6.1.9), encoded by ODQ71636.1. Included by getModelFromHomology
- dATP + H2O -> dAMP + diphosphate + H+ in the cytoplasm. Inosine triphosphate pyrophosphatase (ITPase) (Inosine triphosphatase) (EC 3.6.1.9) (Hydroxylaminopurine sensitivity protein 1) (Non-canonical purine NTP pyrophosphatase) (Non-standard purine NTP pyrophosphatase) (Nucleoside-triphosphate diphosphatase) (Nucleoside-triphosphate pyrophosphatase) (NTPase), encoded by ODQ71636.1. Included by getModelFromHomology
- dGTP + H2O -> dGMP + diphosphate + H+ in the cytoplasm. 2'-Deoxyguanosine 5'-triphosphate diphosphohydrolase (EC 3.6.1.19, 3.6.1.9), encoded by ODQ71636.1. Included by getModelFromHomology
- H2O + 2'-deoxyribonucleoside 5'-triphosphate <-> diphosphate + H+ + 2'-deoxyribonucleoside 5'-phosphate in the cytoplasm. Inosine triphosphate pyrophosphatase (ITPase) (Inosine triphosphatase) (EC 3.6.1.9) (Hydroxylaminopurine sensitivity protein 1) (Non-canonical purine NTP pyrophosphatase) (Non-standard purine NTP pyrophosphatase) (Nucleoside-triphosphate diphosphatase) (Nucleoside-triphosphate pyrophosphatase) (NTPase), encoded by ODQ71636.1. Included by getModelFromHomology
- ammonium + ATP + Peptide diphthine -> AMP + diphosphate + H+ + Peptide diphthamide in the cytoplasm. diphthine:ammonia ligase (AMP-forming) (EC 6.3.1.14), encoded by ODQ72991.1. Included by getModelFromHomology
- ATP + beta-D-Fructose 6-phosphate -> ADP + beta-D-fructose 2,6-bisphosphate + H+ in the cytoplasm. ATP:D-fructose-6-phosphate 2-phosphotransferase (EC 2.7.1.105, 3.1.3.46), encoded by ODQ72753.1 or ODQ76712.1. Included by getModelFromHomology
- H2O [endoplasmic reticulum membrane] + ATP [endoplasmic reticulum membrane] + phospholipid [endoplasmic reticulum membrane] -> H+ [endoplasmic reticulum membrane] + phosphate [endoplasmic reticulum membrane] + phospholipid [Golgi membrane] + ADP [endoplasmic reticulum membrane]. Probable phospholipid-transporting ATPase DNF3 (EC 3.6.3.1) (Aminophospholipid translocase) (APT) (Phospholipid translocase) (PLT), encoded by ODQ72927.1 or ODQ74892.1 or ODQ72927.1 or ODQ74892.1 or ODQ75538.1. Included by getModelFromHomology
- NAD + glycolate <-> glyoxylate + H+ + NADH in the cytoplasm. Glycolate:NAD+ oxidoreductase (EC 1.1.1.26), encoded by ODQ68964.1 or ODQ70189.1 or ODQ70722.1 or ODQ70964.1 or ODQ73623.1. Included by getModelFromHomology
- glyoxylate [cytoplasm] <-> glyoxylate [extracellular]. glyoxylate transport, no gene assigned. Modeling reaction required for intercellular transport, gene unknown
- glyoxylate [cytoplasm] <-> glyoxylate [peroxisome]. glyoxylate transport, no gene assigned. Modeling reaction required for intercellular transport, gene unknown
- dolichyl D-mannosyl phosphate + G10596 <-> dolichyl phosphate + G10597 in the endoplasmic reticulum. Dol-P-Man:Man(7)GlcNAc(2)-PP-Dol alpha-1,6-mannosyltransferase (EC 2.4.1.260) (Asparagine-linked glycosylation protein 12) (Dolichyl-P-Man:Man(7)GlcNAc(2)-PP-dolichyl-alpha-1,6-mannosyltransferase) (Extracellular mutant protein 39) (Mannosyltransferase ALG12), encoded by ODQ72479.1. Included by getModelFromHomology
- dolichyl phosphate + UDP-N-acetyl-alpha-D-glucosamine <-> N-Acetyl-D-glucosaminyldiphosphodolichol + UMP in the endoplasmic reticulum. UDP-N-acetyl-D-glucosamine:dolichyl-phosphate N-acetyl-D-glucosamine phosphotransferase (EC 2.7.8.15), encoded by ODQ70604.1. Included by getModelFromHomology
- Dolichyl beta-D-glucosyl phosphate + G00007 <-> dolichyl phosphate + H+ + G10598 in the endoplasmic reticulum. dolichyl beta-D-glucosyl phosphate:D-Man-alpha-(1->2)-D-Man-alpha-(1->2)-D-Man-alpha-(1->3)-[D-Man-alpha-(1->2)-D-Man-alpha-(1->3)-[D-Man-alpha-(1->2)-D-Man-alpha-(1->6)]-D-Man-alpha-(1->6)]-D-Man-beta-(1->4)-D-GlcNAc-beta-(1->4)-D-GlcNAc-diphosphodolichol alpha-1,3-glucosyltransferase (EC 2.4.1.267), encoded by ODQ75052.1. Included by getModelFromHomology
- Dolichyl beta-D-glucosyl phosphate + G10598 <-> dolichyl phosphate + H+ + G10599 in the endoplasmic reticulum. dolichyl beta-D-glucosyl phosphate:D-Glc-alpha-(1->3)-D-Man-alpha-(1->2)-D-Man-alpha-(1->2)-D-Man-alpha-(1->3)-[D-Man-alpha-(1->2)-D-Man-alpha-(1->3)-[D-Man-alpha-(1->2)-D-Man-alpha-(1->6)]-D-Man-alpha-(1->6)]-D-Man-beta-(1->4)-D-GlcNAc-beta-(1->4)-D-GlcNAc-diphosphodolichol alpha-1,3-glucosyltransferase (EC 2.4.1.265), encoded by ODQ71135.1. Included by getModelFromHomology
- dolichyl phosphate + UDP-D-glucose <-> UDP + Dolichyl beta-D-glucosyl phosphate in the endoplasmic reticulum. UDPglucose:dolichyl-phosphate beta-D-glucosyltransferase (EC 2.4.1.117), encoded by ODQ72108.1. Included by getModelFromHomology
- dolichyl phosphate [cytoplasm] <-> dolichyl phosphate [endoplasmic reticulum]. dolichol phosphate transport, no gene assigned. Modeling reaction required for intercellular transport, gene unknown
- H2O + sucrose <-> D-fructose + D-glucose in the cytoplasm. sucrose glucohydrolase (EC 3.2.1.10), encoded by ODQ68842.1 or ODQ69164.1 or ODQ69382.1 or ODQ69915.1 or ODQ69958.1 or ODQ71069.1 or ODQ71836.1 or ODQ72872.1 or ODQ72902.1 or ODQ73295.1 or ODQ75363.1. Included by getModelFromHomology
- D-fructose [cytoplasm] <-> D-fructose [vacuole]. Probable metabolite transport protein YBR241C, encoded by ODQ68801.1 or ODQ71494.1 or ODQ73477.1. Included by getModelFromHomology
- D-glucose [cytoplasm] <-> D-glucose [vacuole]. glucose transport, vacuolar, encoded by ODQ68801.1 or ODQ71494.1 or ODQ73477.1. Included by getModelFromHomology
- H2O + Isomaltose <-> D-glucose + alpha-D-Glucose in the cytoplasm. Isomaltose 6-alpha-D-glucanohydrolase (EC 3.2.1.10), encoded by ODQ68842.1 or ODQ69164.1 or ODQ69382.1 or ODQ69915.1 or ODQ69958.1 or ODQ71069.1 or ODQ71836.1 or ODQ72872.1 or ODQ72902.1 or ODQ73295.1 or ODQ75363.1. Included by getModelFromHomology
- 2 H2O + Dextrin <-> 2 D-glucose in the cytoplasm. Dextrin 6-alpha-D-glucanohydrolase (EC 3.2.1.10), encoded by ODQ68842.1 or ODQ69164.1 or ODQ69382.1 or ODQ69915.1 or ODQ69958.1 or ODQ71069.1 or ODQ71836.1 or ODQ72872.1 or ODQ72902.1 or ODQ73295.1 or ODQ75363.1. Included by getModelFromHomology
- H2O + Starch <-> 2 alpha-D-Glucose in the cytoplasm. Oligo-1,6-glucosidase IMA2 (EC 3.2.1.10) (Alpha-glucosidase) (Isomaltase 2), encoded by ODQ68842.1 or ODQ69164.1 or ODQ69382.1 or ODQ69915.1 or ODQ69958.1 or ODQ71069.1 or ODQ71836.1 or ODQ72872.1 or ODQ72902.1 or ODQ73295.1 or ODQ75363.1. Included by getModelFromHomology
- S-sulfanyl-[L-cysteine desulfurase] [mitochondrion] + [disordered-form [Fe-S] cluster scaffold protein] [mitochondrion] -> S-sulfanyl-[cysteine desulfurase]-[disordered-form scaffold protein] complex [mitochondrion] in the mitochondrion. Iron sulfur cluster assembly protein 2, mitochondrial (Iron sulfur cluster scaffold protein 2), encoded by ODQ69728.1. Included by getModelFromHomology
- Mg(2+) [cytoplasm] <-> Mg(2+) [mitochondrion]. Magnesium transporter MRS2, mitochondrial (RNA-splicing protein MRS2), encoded by ODQ74885.1. Included by getModelFromHomology
- ATP [cytoplasm] + H2O [cytoplasm] + Cu2(+) [cytoplasm] -> ADP [cytoplasm] + H+ [cytoplasm] + phosphate [cytoplasm] + Cu2(+) [Golgi]. Copper-transporting ATPase (EC 3.6.3.54) (Cu(2+)-ATPase), encoded by ODQ71331.1. Included by getModelFromHomology
- ATP [mitochondrion] + H2O [mitochondrion] + porphyrin [mitochondrion] <-> ADP [mitochondrion] + H+ [mitochondrion] + phosphate [mitochondrion] + porphyrin [cytoplasm]. Iron-sulfur clusters transporter ATM1, mitochondrial, encoded by ODQ68824.1 or ODQ68962.1 or ODQ69724.1 or ODQ69775.1 or ODQ70328.1 or ODQ71200.1 or ODQ71422.1 or ODQ72091.1 or ODQ72155.1 or ODQ73035.1 or ODQ73236.1 or ODQ73944.1 or ODQ73974.1 or ODQ74142.1 or ODQ75369.1 or ODQ75385.1. Included by getModelFromHomology
- 1,2-diacylglycerol 3-diphosphate (1-16:0, 2-18:2) + H2O -> phosphatidate (1-16:0, 2-18:2) + phosphate + H+ in the vacuolar membrane. DGPP phosphatase (1-16:0, 2-18:2), vacuolar membrane, encoded by ODQ75214.1 or ODQ75747.1. Included by getModelFromHomology
- 1,2-diacylglycerol 3-diphosphate (1-16:0, 2-18:3) + H2O -> phosphatidate (1-16:0, 2-18:3) + phosphate + H+ in the vacuolar membrane. DGPP phosphatase (1-16:0, 2-18:3), vacuolar membrane, encoded by ODQ75214.1 or ODQ75747.1. Included by getModelFromHomology
- 1,2-diacylglycerol 3-diphosphate (1-18:0, 2-18:2) + H2O -> phosphatidate (1-18:0, 2-18:2) + phosphate + H+ in the vacuolar membrane. DGPP phosphatase (1-18:0, 2-18:2), vacuolar membrane, encoded by ODQ75214.1 or ODQ75747.1. Included by getModelFromHomology
- 1,2-diacylglycerol 3-diphosphate (1-18:0, 2-18:3) + H2O -> phosphatidate (1-18:0, 2-18:3) + phosphate + H+ in the vacuolar membrane. DGPP phosphatase (1-18:0, 2-18:3), vacuolar membrane, encoded by ODQ75214.1 or ODQ75747.1. Included by getModelFromHomology
- linoleate + ATP + CoA -> linoleoyl-CoA + AMP + diphosphate in the peroxisome. fatty-acid--CoA ligase (linoleate), peroxisome, encoded by ODQ72423.1 or ODQ72436.1 or ODQ72423.1 or ODQ72436.1. Included by getModelFromHomology
- linolenate + ATP + CoA -> linolenoyl-CoA + AMP + diphosphate in the peroxisome. fatty-acid--CoA ligase (linolenate), peroxisome, encoded by ODQ72423.1 or ODQ72436.1 or ODQ72423.1 or ODQ72436.1. Included by getModelFromHomology
- 1-phosphatidyl-1D-myo-inositol 3,5-bisphosphate (1-16:0, 2-18:2) + H2O -> 1-phosphatidyl-1D-myo-inositol 3-phosphate (1-16:0, 2-18:2) + phosphate in the vacuolar membrane. PI 3,5-P2 phosphatase (1-16:0, 2-18:2), vacuolar membrane, encoded by ODQ70104.1 or ODQ72254.1. Included by getModelFromHomology
- 1-phosphatidyl-1D-myo-inositol 3-phosphate (1-16:0, 2-18:2) [vacuolar membrane] <-> 1-phosphatidyl-1D-myo-inositol 3-phosphate (1-16:0, 2-18:2) [endoplasmic reticulum membrane]. 1-phosphatidyl-1D-myo-inositol 3-phosphate (1-16:0, 2-18:2) transport, vacuolar membrane-endoplasmic reticulum membrane, no gene assigned. Modeling reaction required for intercellular transport, gene unknown
- 1-phosphatidyl-1D-myo-inositol 3-phosphate (1-16:0, 2-18:2) [vacuolar membrane] <-> 1-phosphatidyl-1D-myo-inositol 3-phosphate (1-16:0, 2-18:2) [Golgi membrane]. 1-phosphatidyl-1D-myo-inositol 3-phosphate (1-16:0, 2-18:2) transport, vacuolar membrane-Golgi membrane, no gene assigned. Modeling reaction required for intercellular transport, gene unknown
- 1-phosphatidyl-1D-myo-inositol 3-phosphate (1-16:0, 2-18:2) + H2O -> 1-phosphatidyl-1D-myo-inositol (1-16:0, 2-18:2) + phosphate in the Golgi membrane. PI 3-P phosphatase (1-16:0, 2-18:2), Golgi membrane, encoded by ODQ70104.1 or ODQ72254.1. Included by getModelFromHomology
- 1-phosphatidyl-1D-myo-inositol 3,5-bisphosphate (1-16:0, 2-18:3) + H2O -> 1-phosphatidyl-1D-myo-inositol 3-phosphate (1-16:0, 2-18:3) + phosphate in the vacuolar membrane. PI 3,5-P2 phosphatase (1-16:0, 2-18:3), vacuolar membrane, encoded by ODQ70104.1 or ODQ72254.1. Included by getModelFromHomology
- 1-phosphatidyl-1D-myo-inositol 3-phosphate (1-16:0, 2-18:3) [vacuolar membrane] <-> 1-phosphatidyl-1D-myo-inositol 3-phosphate (1-16:0, 2-18:3) [endoplasmic reticulum membrane]. 1-phosphatidyl-1D-myo-inositol 3-phosphate (1-16:0, 2-18:3) transport, vacuolar membrane-endoplasmic reticulum membrane, no gene assigned. Modeling reaction required for intercellular transport, gene unknown
- 1-phosphatidyl-1D-myo-inositol 3-phosphate (1-16:0, 2-18:3) [vacuolar membrane] <-> 1-phosphatidyl-1D-myo-inositol 3-phosphate (1-16:0, 2-18:3) [Golgi membrane]. 1-phosphatidyl-1D-myo-inositol 3-phosphate (1-16:0, 2-18:3) transport, vacuolar membrane-Golgi membrane, no gene assigned. Modeling reaction required for intercellular transport, gene unknown
- 1-phosphatidyl-1D-myo-inositol 3-phosphate (1-16:0, 2-18:3) + H2O -> 1-phosphatidyl-1D-myo-inositol (1-16:0, 2-18:3) + phosphate in the Golgi membrane. PI 3-P phosphatase (1-16:0, 2-18:3), Golgi membrane, encoded by ODQ70104.1 or ODQ72254.1. Included by getModelFromHomology
- 1-phosphatidyl-1D-myo-inositol 3,5-bisphosphate (1-18:0, 2-18:2) + H2O -> 1-phosphatidyl-1D-myo-inositol 3-phosphate (1-18:0, 2-18:2) + phosphate in the vacuolar membrane. PI 3,5-P2 phosphatase (1-18:0, 2-18:2), vacuolar membrane, encoded by ODQ70104.1 or ODQ72254.1. Included by getModelFromHomology
- 1-phosphatidyl-1D-myo-inositol 3-phosphate (1-18:0, 2-18:2) [vacuolar membrane] <-> 1-phosphatidyl-1D-myo-inositol 3-phosphate (1-18:0, 2-18:2) [endoplasmic reticulum membrane]. 1-phosphatidyl-1D-myo-inositol 3-phosphate (1-18:0, 2-18:2) transport, vacuolar membrane-endoplasmic reticulum membrane, no gene assigned. Modeling reaction required for intercellular transport, gene unknown
- 1-phosphatidyl-1D-myo-inositol 3-phosphate (1-18:0, 2-18:2) [vacuolar membrane] <-> 1-phosphatidyl-1D-myo-inositol 3-phosphate (1-18:0, 2-18:2) [Golgi membrane]. 1-phosphatidyl-1D-myo-inositol 3-phosphate (1-18:0, 2-18:2) transport, vacuolar membrane-Golgi membrane, no gene assigned. Modeling reaction required for intercellular transport, gene unknown
- 1-phosphatidyl-1D-myo-inositol 3-phosphate (1-18:0, 2-18:2) + H2O -> 1-phosphatidyl-1D-myo-inositol (1-18:0, 2-18:2) + phosphate in the Golgi membrane. PI 3-P phosphatase (1-18:0, 2-18:2), Golgi membrane, encoded by ODQ70104.1 or ODQ72254.1. Included by getModelFromHomology
- 1-phosphatidyl-1D-myo-inositol 3,5-bisphosphate (1-18:0, 2-18:3) + H2O -> 1-phosphatidyl-1D-myo-inositol 3-phosphate (1-18:0, 2-18:3) + phosphate in the vacuolar membrane. PI 3,5-P2 phosphatase (1-18:0, 2-18:3), vacuolar membrane, encoded by ODQ70104.1 or ODQ72254.1. Included by getModelFromHomology
- 1-phosphatidyl-1D-myo-inositol 3-phosphate (1-18:0, 2-18:3) [vacuolar membrane] <-> 1-phosphatidyl-1D-myo-inositol 3-phosphate (1-18:0, 2-18:3) [endoplasmic reticulum membrane]. 1-phosphatidyl-1D-myo-inositol 3-phosphate (1-18:0, 2-18:3) transport, vacuolar membrane-endoplasmic reticulum membrane, no gene assigned. Modeling reaction required for intercellular transport, gene unknown
- 1-phosphatidyl-1D-myo-inositol 3-phosphate (1-18:0, 2-18:3) [vacuolar membrane] <-> 1-phosphatidyl-1D-myo-inositol 3-phosphate (1-18:0, 2-18:3) [Golgi membrane]. 1-phosphatidyl-1D-myo-inositol 3-phosphate (1-18:0, 2-18:3) transport, vacuolar membrane-Golgi membrane, no gene assigned. Modeling reaction required for intercellular transport, gene unknown
- 1-phosphatidyl-1D-myo-inositol 3-phosphate (1-18:0, 2-18:3) + H2O -> 1-phosphatidyl-1D-myo-inositol (1-18:0, 2-18:3) + phosphate in the Golgi membrane. PI 3-P phosphatase (1-18:0, 2-18:3), Golgi membrane, encoded by ODQ70104.1 or ODQ72254.1. Included by getModelFromHomology
- H2O + ethyl acetate -> acetate + ethanol + H+ in the cytoplasm. ethyl acetate-hydrolyzing esterase (EC 3.1.-.-), encoded by ODQ73206.1. Identified from homology to Yarrowia lipolytica
- acetate [cytoplasm] <-> acetate [extracellular]. acetate transport, encoded by ODQ75840.1. Included by getModelFromHomology
- acetate [cytoplasm] <-> acetate [nucleus]. acetate transport, no gene assigned. Modeling reaction required for intercellular transport, gene unknown
- ethanol [cytoplasm] <-> ethanol [extracellular]. ethanol transport, no gene assigned. Modeling reaction required for intercellular transport, gene unknown
- ethanol [cytoplasm] <-> ethanol [mitochondrion]. ethanol transport, mitochondrial, no gene assigned. Modeling reaction required for intercellular transport, gene unknown
- H2O + isoamyl acetate -> acetate + H+ + isoamylol in the cytoplasm. isoamyl acetate-hydrolyzing esterase (EC 3.1.-.-), encoded by ODQ73206.1. Identified from homology to Yarrowia lipolytica
- isoamylol [cytoplasm] <-> isoamylol [extracellular]. isoamyl alcohol transport, no gene assigned. Modeling reaction required for intercellular transport, gene unknown
- isoamylol [cytoplasm] <-> isoamylol [mitochondrion]. isoamyl alcohol transport, no gene assigned. Modeling reaction required for intercellular transport, gene unknown
- H2O + isobutyl acetate -> acetate + H+ + isobutanol in the cytoplasm. isobutyl acetate-hydrolyzing esterase (EC 3.1.-.-), encoded by ODQ73206.1. Identified from homology to Yarrowia lipolytica
- isobutanol [cytoplasm] <-> isobutanol [extracellular]. isobutyl alcohol transport, no gene assigned. Modeling reaction required for intercellular transport, gene unknown
- isobutanol [cytoplasm] <-> isobutanol [mitochondrion]. isobutyl alcohol transport, no gene assigned. Modeling reaction required for intercellular transport, gene unknown
- fumarate -> in the extracellular. fumarate(2-) exchange, encoded by ODQ74192.1 or ODQ75268.1 or ODQ74192.1 or ODQ75268.1. Identified from homology to Yarrowia lipolytica
- 0.2637 Ala-tRNA(Ala) + 0.16785 Arg-tRNA(Arg) + 0.06194 Asn-tRNA(Asn) + 0.13504 Asp-tRNA(Asp) + 0.024008 Cys-tRNA(Cys) + 0.088752 Gln-tRNA(Gln) + 0.15698 Glu-tRNA(Glu) + 0.17539 Gly-tRNA(Gly) + 0.054167 His-tRNA(His) + 0.087117 Ile-tRNA(Ile) + 0.22803 Leu-tRNA(Leu) + 0.10757 Lys-tRNA(Lys) + 0.041001 Met-tRNA(Met) + 0.082446 Phe-tRNA(Phe) + 0.17682 Pro-tRNA(Pro) + 0.22318 Ser-tRNA(Ser) + 0.14034 Thr-tRNA(Thr) + 0.031622 Trp-tRNA(Trp) + 0.05519 Tyr-tRNA(Tyr) + 0.15206 Val-tRNA(Val) -> 0.2637 tRNA(Ala) + 0.16785 tRNA(Arg) + 0.06194 tRNA(Asn) + 0.13504 tRNA(Asp) + 0.024008 tRNA(Cys) + 0.088752 tRNA(Gln) + 0.15698 tRNA(Glu) + 0.17539 tRNA(Gly) + 0.054167 tRNA(His) + 0.087117 tRNA(Ile) + 0.22803 tRNA(Leu) + 0.10757 tRNA(Lys) + 0.041001 tRNA(Met) + 0.082446 tRNA(Phe) + 0.17682 tRNA(Pro) + 0.22318 tRNA(Ser) + 0.14034 tRNA(Thr) + 0.031622 tRNA(Trp) + 0.05519 tRNA(Tyr) + 0.15206 tRNA(Val) + protein in the cytoplasm. protein pseudoreaction, no gene assigned. Modeling reaction
- ATP + H2O -> ADP + H+ + phosphate in the cytoplasm. non-growth associated maintenance reaction, no gene assigned. Modeling reaction
- linoleate -> 0.28044 C18:2 chain + 0.28145 fatty acid backbone in the cytoplasm. linoleate [cytoplasmcell envelope] SLIME rxn, no gene assigned. SLIME reaction
- linolenate -> 0.27843 C18:3 chain + 0.27944 fatty acid backbone in the cytoplasm. linolenate [cytoplasmcell envelope] SLIME rxn, no gene assigned. SLIME reaction
- cardiolipin (1-18:1, 2-18:1, 3-18:1, 4-18:1) [mitochondrial membrane] -> 1.458 cardiolipin backbone [mitochondrial membrane] + 1.1298 C18:1 chain [cytoplasm]. cardiolipin (1-18:1, 2-18:1, 3-18:1, 4-18:1) [mitochondrial membrane] SLIME rxn, no gene assigned. SLIME reaction
- cardiolipin backbone [mitochondrial membrane] -> cardiolipin backbone [cytoplasm]. cardiolipin transport, no gene assigned. Modeling reaction required for intercellular transport, gene unknown
- cardiolipin (1-18:1, 2-18:1, 3-18:1, 4-18:2) [mitochondrial membrane] -> 0.28044 C18:2 chain [cytoplasm] + 1.456 cardiolipin backbone [mitochondrial membrane] + 0.84738 C18:1 chain [cytoplasm]. cardiolipin (1-18:1, 2-18:1, 3-18:1, 4-18:2) [mitochondrial membrane] SLIME rxn, no gene assigned. SLIME reaction
- cardiolipin (1-18:1, 2-18:1, 3-18:1, 4-18:3) [mitochondrial membrane] -> 0.27843 C18:3 chain [cytoplasm] + 1.454 cardiolipin backbone [mitochondrial membrane] + 0.84738 C18:1 chain [cytoplasm]. cardiolipin (1-18:1, 2-18:1, 3-18:1, 4-18:3) [mitochondrial membrane] SLIME rxn, no gene assigned. SLIME reaction
- cardiolipin (1-18:1, 2-18:2, 3-18:1, 4-18:2) [mitochondrial membrane] -> 0.56088 C18:2 chain [cytoplasm] + 1.4539 cardiolipin backbone [mitochondrial membrane] + 0.56492 C18:1 chain [cytoplasm]. cardiolipin (1-18:1, 2-18:2, 3-18:1, 4-18:2) [mitochondrial membrane] SLIME rxn, no gene assigned. SLIME reaction
- cardiolipin (1-18:1, 2-18:2, 3-18:1, 4-18:3) [mitochondrial membrane] -> 0.28044 C18:2 chain [cytoplasm] + 0.27843 C18:3 chain [cytoplasm] + 1.4519 cardiolipin backbone [mitochondrial membrane] + 0.56492 C18:1 chain [cytoplasm]. cardiolipin (1-18:1, 2-18:2, 3-18:1, 4-18:3) [mitochondrial membrane] SLIME rxn, no gene assigned. SLIME reaction
- cardiolipin (1-18:1, 2-18:3, 3-18:1, 4-18:3) [mitochondrial membrane] -> 0.55686 C18:3 chain [cytoplasm] + 1.4499 cardiolipin backbone [mitochondrial membrane] + 0.56492 C18:1 chain [cytoplasm]. cardiolipin (1-18:1, 2-18:3, 3-18:1, 4-18:3) [mitochondrial membrane] SLIME rxn, no gene assigned. SLIME reaction
- 1-monoglyceride (16:0) [endoplasmic reticulum membrane] -> 0.3305 1-monoglyceride backbone [lipid particle] + 0.25642 C16:0 chain [cytoplasm]. 1-monoglyceride (16:0) [endoplasmic reticulum membrane] SLIME rxn, no gene assigned. SLIME reaction
- 1-monoglyceride (18:0) [endoplasmic reticulum membrane] -> 0.35856 1-monoglyceride backbone [lipid particle] + 0.28448 C18:0 chain [cytoplasm]. 1-monoglyceride (18:0) [endoplasmic reticulum membrane] SLIME rxn, no gene assigned. SLIME reaction
- phosphatidylglycerol (1-16:0, 2-18:1) [mitochondrial membrane] -> 0.25642 C16:0 chain [cytoplasm] + 0.28246 C18:1 chain [cytoplasm] + 0.749 phosphatidylglycerol backbone [mitochondrial membrane]. phosphatidylglycerol (1-16:0, 2-18:1) [mitochondrial membrane] SLIME rxn, no gene assigned. SLIME reaction
- phosphatidylglycerol backbone [mitochondrial membrane] -> phosphatidylglycerol backbone [cytoplasm]. phosphatidylglycerol transport, no gene assigned. Modeling reaction required for intercellular transport, gene unknown
- phosphatidylglycerol (1-16:0, 2-18:2) [mitochondrial membrane] -> 0.28044 C18:2 chain [cytoplasm] + 0.25642 C16:0 chain [cytoplasm] + 0.74698 phosphatidylglycerol backbone [mitochondrial membrane]. phosphatidylglycerol (1-16:0, 2-18:2) [mitochondrial membrane] SLIME rxn, no gene assigned. SLIME reaction
- phosphatidylglycerol (1-16:0, 2-18:3) [mitochondrial membrane] -> 0.27843 C18:3 chain [cytoplasm] + 0.25642 C16:0 chain [cytoplasm] + 0.74497 phosphatidylglycerol backbone [mitochondrial membrane]. phosphatidylglycerol (1-16:0, 2-18:3) [mitochondrial membrane] SLIME rxn, no gene assigned. SLIME reaction
- phosphatidylglycerol (1-18:0, 2-18:1) [mitochondrial membrane] -> 0.28448 C18:0 chain [cytoplasm] + 0.28246 C18:1 chain [cytoplasm] + 0.77706 phosphatidylglycerol backbone [mitochondrial membrane]. phosphatidylglycerol (1-18:0, 2-18:1) [mitochondrial membrane] SLIME rxn, no gene assigned. SLIME reaction
- phosphatidylglycerol (1-18:0, 2-18:2) [mitochondrial membrane] -> 0.28044 C18:2 chain [cytoplasm] + 0.28448 C18:0 chain [cytoplasm] + 0.77504 phosphatidylglycerol backbone [mitochondrial membrane]. phosphatidylglycerol (1-18:0, 2-18:2) [mitochondrial membrane] SLIME rxn, no gene assigned. SLIME reaction
- phosphatidylglycerol (1-18:0, 2-18:3) [mitochondrial membrane] -> 0.27843 C18:3 chain [cytoplasm] + 0.28448 C18:0 chain [cytoplasm] + 0.77303 phosphatidylglycerol backbone [mitochondrial membrane]. phosphatidylglycerol (1-18:0, 2-18:3) [mitochondrial membrane] SLIME rxn, no gene assigned. SLIME reaction
- (R)-mevalonate [extracellular] <-> (R)-mevalonate [cytoplasm]. (R)-mevalonate transport, no gene assigned. Modeling reaction required for intercellular transport, gene unknown
- (R,R)-2,3-butanediol [cytoplasm] <-> (R,R)-2,3-butanediol [extracellular]. (R,R)-butanediol transport, no gene assigned. Modeling reaction required for intercellular transport, gene unknown
- 5-formyltetrahydrofolic acid [extracellular] <-> 5-formyltetrahydrofolic acid [cytoplasm]. 5-formyltetrahydrofolic acid transport, no gene assigned. Modeling reaction required for intercellular transport, gene unknown
- ethyl acetate [cytoplasm] -> ethyl acetate [extracellular]. acetic ester transport, no gene assigned. Modeling reaction required for intercellular transport, gene unknown
- ethanolamine [extracellular] <-> ethanolamine [cytoplasm]. ethanolamine transport, no gene assigned. Modeling reaction required for intercellular transport, gene unknown